Cardiolipin Biosynthesis CL(22:5(4Z,7Z,10Z,13Z,16Z)/18:4(6Z,9Z,12Z,15Z)/20:3(11Z,14Z,17Z)/18:4(6Z,9Z,12Z,15Z)) (SMP0244747)

Organism: Homo sapiens
Category: Metabolite Pathway / Metabolic

Description:
Cardiolipin (CL) is an important component of the inner mitochondrial membrane where it constitutes about 20% of the total lipid composition. It is essential for the optimal function of numerous enzymes that are involved in mitochondrial energy metabolism (Wikipedia). Cardiolipin biosynthesis occurs mainly in the mitochondria, but there also exists an alternative synthesis route for CDP-diacylglycerol that takes place in the endoplasmic reticulum. This second route may supplement this pathway. All membrane-localized enzymes are coloured dark green in the image. First, dihydroxyacetone phosphate (or glycerone phosphate) from glycolysis is used by the cytosolic enzyme glycerol-3-phosphate dehydrogenase [NAD(+)] to synthesize sn-glycerol 3-phosphate. Second, the mitochondrial outer membrane enzyme glycerol-3-phosphate acyltransferase esterifies an acyl-group to the sn-1 position of sn-glycerol 3-phosphate to form 1-acyl-sn-glycerol 3-phosphate (lysophosphatidic acid or LPA). Third, the enzyme 1-acyl-sn-glycerol-3-phosphate acyltransferase converts LPA into phosphatidic acid (PA or 1,2-diacyl-sn-glycerol 3-phosphate) by esterifying an acyl-group to the sn-2 position of the glycerol backbone. PA is then transferred to the inner mitochondrial membrane to continue cardiolipin synthesis. Fourth, magnesium-dependent phosphatidate cytidylyltransferase catalyzes the conversion of PA into CDP-diacylglycerol. Fifth, CDP-diacylglycerol--glycerol-3-phosphate 3-phosphatidyltransferase synthesizes phosphatidylglycerophosphate (PGP). Sixth, phosphatidylglycerophosphatase and protein-tyrosine phosphatase dephosphorylates PGP to form phosphatidylglycerol (PG). Last, cardiolipin synthase catalyzes the synthesis of cardiolipin by transferring a phosphatidyl group from a second CDP-diacylglycerol to PG. It requires a divalent metal cation cofactor.

Reactions among these elements:
1. Dihydroxyacetone phosphate + NADH => Glycerol 3-phosphate + NAD; catalyst: Glycerol-3-phosphate dehydrogenase [NAD(+)], cytoplasmic (GPD1)
2. Osbondoyl-CoA + Glycerol 3-phosphate => Coenzyme A + LysoPA(22:5(4Z,7Z,10Z,13Z,16Z)/0:0); catalyst: Glycerol-3-phosphate acyltransferase (GPAM)

Proteins:
Glycerol-3-phosphate dehydrogenase [NAD(+)], cytoplasmic (GPD1, P21695); 1-Acyl-sn-glycerol-3-phosphate acyltransferase epsilon (AGPAT5, Q9NUQ2); Phosphatidate cytidylyltransferase 2 (CDS2, O95674); CDP-diacylglycerol--glycerol-3-phosphate 3-phosphatidyltransferase, mitochondrial (PGS1, Q32NB8); Phosphatidylglycerophosphatase and protein-tyrosine phosphatase 1 (PTPMT1, Q8WUK0); Cardiolipin synthase (CRLS1, Q9UJA2); Glycerol-3-phosphate acyltransferase

Genes in the diagram:
GPAM

Metabolites:
Coenzyme A; Cytidine monophosphate; Cytidine triphosphate; Dihydroxyacetone phosphate; Glycerol 3-phosphate; Hydrogen Ion; LysoPA(22:5(4Z,7Z,10Z,13Z,16Z)/0:0); NAD; NADH; Osbondoyl-CoA; PA(22:5(4Z,7Z,10Z,13Z,16Z)/18:4(6Z,9Z,12Z,15Z)); PG(16:0/16:0); Phosphate; Pyrophosphate; Stearidonoyl-CoA; Water

References:
PMID 16678169, PMID 21173190, PMID 22409430, PMID 18238778, PMID 24549054, PMID 7772607, PMID 14702039, PMID 17974005